One subsystem of Model Exported from COBRA Toolbox (emilpaulitz/PCM), a genome-scale metabolic model of an organism or community that the file does not name: 10 reactions and 3 genes.

- beta-D-glucose 6-phosphate + 0.0395889 prot_G01456 => Glucose 1-phosphate in the chloroplast. Phosphoglucomutase (EC 5.4.2.2), encoded by ATTanz_1_5G51580. KEGG R08639; MetaNetX MNXR145962.
- Glucose 1-phosphate + 0.116714 prot_G01456 => beta-D-glucose 6-phosphate in the chloroplast. Phosphoglucomutase (reversible) (EC 5.4.2.2), encoded by ATTanz_1_5G51580. KEGG R08639; MetaNetX MNXR145962.
- 2 H+, proton + Glucose 1-phosphate + 0.116714 prot_G01456 => D-Glucose 6-phosphate in the chloroplast. alpha-D-glucose 1,6-phosphomutase (EC 5.4.2.2), encoded by ATTanz_1_5G51580. KEGG R08639; MetaNetX MNXR145962.
- D-Glucose 6-phosphate + 0.0395889 prot_G01456 => 2 H+, proton + Glucose 1-phosphate in the chloroplast. alpha-D-glucose 1,6-phosphomutase (reversible) (EC 5.4.2.2), encoded by ATTanz_1_5G51580. KEGG R08639; MetaNetX MNXR145962.
- Uridine triphosphate + H+, proton + Glucose 1-phosphate + 0.0365048 prot_G00731 => Diphosphate, Pyrophosphate + UDP-Glucose in the chloroplast. UDPG pyrophosphorylase (EC 2.7.7.9), encoded by ATTanz_1_3G51620. Rhea 19889, 19890; KEGG R00289; MetaNetX MNXR152166.
- Diphosphate, Pyrophosphate + UDP-Glucose + 0.0365048 prot_G00731 => Uridine triphosphate + H+, proton + Glucose 1-phosphate in the chloroplast. UDPG pyrophosphorylase (reversible) (EC 2.7.7.9), encoded by ATTanz_1_3G51620. Rhea 19889, 19890; KEGG R00289; MetaNetX MNXR152166.
- UDP-Glucose + D-Fructose 6-phosphate + 0.447034 prot_standard => Uridine diphosphate + H+, proton + Sucrose 6'-phosphate in the chloroplast. UDP-glucose:D-fructose-6-phosphate 2-alpha-D-glucosyltransferase (EC 2.4.1.14), no gene assigned. Rhea 22172, 22173; KEGG R00766; MetaNetX MNXR152236. Evidence and GPR from Uniprot or BRENDA
- H2O, water + Sucrose 6'-phosphate + 0.447034 prot_standard => Orthophosphate + 2 H+, proton + Sucrose in the chloroplast. sucrose-6F-phosphate phosphohydrolase (EC 3.1.3.24), no gene assigned. Rhea 19289, 19290; KEGG R00805; MetaNetX MNXR146446. Evidence and GPR from Uniprot or BRENDA
- alpha-D-Glucose 6-phosphate + 0.00467509 prot_G01028 => D-Fructose 6-phosphate in the chloroplast. alpha-D-Glucose 6-phosphate ketol-isomerase (EC 5.3.1.9), encoded by ATTanz_1_4G31590. Rhea 11816, 11817; KEGG R02740; MetaNetX MNXR197739.
- D-Fructose 6-phosphate + 0.0239509 prot_G01028 => alpha-D-Glucose 6-phosphate in the chloroplast. alpha-D-Glucose 6-phosphate ketol-isomerase (reversible) (EC 5.3.1.9), encoded by ATTanz_1_4G31590. Rhea 11816, 11817; KEGG R02740; MetaNetX MNXR197739.

Subsystem: MetaCyc:sucrose biosynthesis II